2702.95 (emmamglass/Gardnerella_Pangenome): Citrate cycle (TCA cycle)
Organism: Gardnerella vaginalis
7 reactions and 6 genes.
The model file names no subsystems; reactions are grouped by the subsystem or pathway that their identifiers have in BiGG, VMH, KEGG or MetaCyc, so a group may be only a fragment of its pathway.
Gene identifiers with a prefix, such as ccv:CCV52592_0433, appear to be sequence matches in KEGG and can belong to other species.

reaction | equation | compartment | EC | gene rule | PMID
rxn33856_c: Fumarate Hydratase | L-Malate <=> Fumarate + H2O | cytosol | 4.2.1.2 | ccv:CCV52592_0433 | -
rxn28991_c: Succinate Thiokinase | ATP + CoA + Succinate <=> ADP + Phosphate + Succinyl-CoA | cytosol | 6.2.1.5 | bcho:BcFMB_07320 or bbp:BBPR_1009 | -
rxn34204_c: Citrate Synthase | H2O + Acetyl-CoA + Oxaloacetate => CoA + H+ + Citrate | cytosol | 2.3.3.1, 2.3.3.16, 2.3.3.3 | sgg:SGGBAA2069_c06660 | -
rxn33231_c: Aconitate Hydratase | Citrate <=> H2O + cis-Aconitate | cytosol | 4.2.1.3, 4.2.1.4 | sgg:SGGBAA2069_c06650 | -
rxn34304_c: Aconitate Hydratase, Cytoplasmic, Putative / Citrate Hydro-Lyase/Aconitase, Putative | cis-Aconitate + H2O <=> Isocitrate | cytosol | 4.2.1.3 | sgg:SGGBAA2069_c06650 | -
rxn32171_c: Isocitrate:Nadp+ Oxidoreductase | Isocitrate + NADP <=> NADPH + H+ + Oxalosuccinate | cytosol | 1.1.1.42 | smn:SMA_0653 | -
rxn25051_c: IDH (ambiguous) | Oxalosuccinate + H+ => CO2 + 2-Oxoglutarate | cytosol | 1.1.1.42, 4.1.1.- | smn:SMA_0653 | -